model (SysBioChalmers/EnzymeConstrained_humanModels): Pyruvate metabolism
Organism: Homo sapiens
32 reactions and 47 genes.

- acetaldehyde + H2O + NAD+ → acetate + 2 H+ + NADH in the cytosol. HMR_1568 (EC 1.2.1.4, 1.2.1.5), encoded by ALDH3B1 or ALDH3A1 or ALDH3B2 or ALDH1A3. PMID 11790142, 2060039, 2549038, 4387261, 8155713, 8328987.
- malate + NAD+ → CO2 + NADH + pyruvate in the mitochondria. HMR_4087 (EC 1.1.1.38, 1.1.1.39), encoded by ME2 or ME3. PMID 15989682, 16171388, 4407365, 4778267, 7757881, 8106447.
- ATP + HCO3- + pyruvate → ADP + H+ + OAA + Pi in the mitochondria. HMR_4143 (EC 6.4.1.1), encoded by PC. PMID 12437512, 7918683.
- GTP + OAA → CO2 + GDP + PEP in the mitochondria. HMR_4103 (EC 4.1.1.32), encoded by PCK2. PMID 11851336, 14505680, 728402, 8325643, 8645161.
- H+ + NADH + pyruvate ⇌ L-lactate + NAD+ in the mitochondria. HMR_4280 (EC 1.1.1.27), encoded by LDHB or LDHA or UEVLD or LDHC or LDHAL6A or LDHAL6B. PMID 12042361, 17045662, 7449128, 9927705, 18253497.
- malate + NADP+ → CO2 + NADPH + pyruvate in the cytosol. HMR_4089 (EC 1.1.1.38, 1.1.1.40), encoded by RWDD2A or ME1. PMID 15989682, 16171388, 1935931, 4407365, 4778267, 7757881, 8106447.
- D-lactate + NAD+ ⇌ H+ + NADH + pyruvate in the cytosol. HMR_8512 (EC 1.1.2.4), encoded by LDHD.
- malate + NADP+ → CO2 + NADPH + pyruvate in the mitochondria. HMR_4091 (EC 1.1.1.38, 1.1.1.40), encoded by ME2 or ME3. PMID 15989682, 16171388, 1935931, 4407365, 4778267, 7757881, 8106447.
- acetyl-CoA + H2O → acetate + CoA + H+ in the cytosol. HMR_4093 (EC 3.1.2.1), encoded by ACOT12. PMID 11322891, 12545200, 16951743, 34392, 6151837, 7696329.
- acetyl-CoA + H2O → acetate + CoA + H+ in the mitochondria. HMR_4095 (EC 3.1.2.1), encoded by ACOT12. PMID 11322891, 12545200, 16951743, 34392, 6151837, 7696329.
- GTP + OAA → CO2 + GDP + PEP in the cytosol. HMR_4101 (EC 4.1.1.32), encoded by PCK1. PMID 11851336, 14505680, 728402, 8325643, 8645161.
- CDP + H+ + PEP → CTP + pyruvate in the cytosol. HMR_4193 (EC 2.7.1.40), encoded by PKM or PKLR. PMID 1009117, 7154942.
- acetone + H+ + NADPH + O2 → H2O + hydroxyacetone + NADP+ in the cytosol. HMR_8498, encoded by CYP2E1.
- H+ + hydroxyacetone + NADPH + O2 → 2 H2O + methylglyoxal + NADP+ in the cytosol. HMR_8499, encoded by CYP2E1.
- GSH + methylglyoxal → (R)-S-lactoylglutathione in the cytosol. HMR_3853 (EC 4.4.1.5), encoded by GLO1 or GLOD4.
- (R)-S-lactoylglutathione + H2O → D-lactate + GSH + H+ in the cytosol. HMR_3857 (EC 3.1.2.6), encoded by HAGH or HAGHL.
- D-lactate [cytosol] + 2 ferricytochrome C [mitochondria] → 2 ferrocytochrome C [mitochondria] + 2 H+ [cytosol] + pyruvate [cytosol]. (R)-Lactate:Ferricytochrome-C 2-Oxidoreductase (EC 1.1.2.4), encoded by LDHD or CYB5D1.
- (R)-S-lactoylglutathione + H+ + NADH ⇌ D-lactaldehyde + GSH + NAD+ in the cytosol. HMR_8502 (EC 1.1.1.1), encoded by ADHFE1 or ADH6 or ADH1A or ADH7 or ADH1B or ADH5 or ADH4 or ADH1C.
- D-lactaldehyde + H2O + NAD+ → D-lactate + 2 H+ + NADH in the cytosol. HMR_8504 (EC 1.2.1.3), encoded by ALDH3A2 or ALDH2 or ALDH1B1 or ALDH9A1 or ALDH7A1.
- D-lactaldehyde + H+ + NADPH → NADP+ + propane-1,2-diol in the cytosol. HMR_8509 (EC 1.1.1.21, 1.1.1.2), encoded by AKR7A2 or AKR1B1 or AKR1A1.
- NAD+ + propane-1,2-diol → D-lactaldehyde + H+ + NADH in the cytosol. HMR_8507, encoded by ADHFE1 or ADH6 or PTGR3 or ADH1A or ADH7 or ADH1B or ADH5 or ADH4 or ADH1C.
- NAD+ + propane-1,2-diol → H+ + lactaldehyde + NADH in the cytosol. HMR_8508, encoded by ADHFE1 or ADH6 or PTGR3 or ADH1A or ADH7 or ADH1B or ADH5 or ADH4 or ADH1C.
- H+ + lactaldehyde + NADPH → NADP+ + propane-1,2-diol in the cytosol. Propane-1, 2-Diol:NAD+ 1-Oxidoreductase (EC 1.1.1.21), encoded by AKR1B1 or AKR1B10.
- H2O + lactaldehyde + NAD+ → 2 H+ + L-lactate + NADH in the cytosol. HMR_8503 (EC 1.2.1.4, 1.2.1.5), encoded by ALDH3B1 or ALDH3A2 or ALDH3A1 or ALDH3B2 or ALDH9A1 or ALDH7A1 or ALDH1A3.
- 2 ferricytochrome C [mitochondria] + L-lactate [cytosol] → 2 ferrocytochrome C [mitochondria] + 2 H+ [cytosol] + pyruvate [cytosol]. HMR_8514 (EC 1.1.2.4), encoded by LDHD or CYB5D1.
- H+ + methylglyoxal + NADH → lactaldehyde + NAD+ in the cytosol. HMR_3854 (EC 1.1.1.21), encoded by AKR1B1 or AKR1B10.
- H+ + methylglyoxal + NADPH → hydroxyacetone + NADP+ in the cytosol. HMR_8497 (EC 1.1.1.21, 1.1.1.2), encoded by AKR7A2 or AKR1B1 or AKR1A1.
- H+ + hydroxyacetone + NADPH → NADP+ + propane-1,2-diol in the cytosol. HMR_8500 (EC 1.1.1.21, 1.1.1.2), encoded by AKR7A2 or AKR1B1 or AKR1A1.
- H+ + methylglyoxal + NADPH → D-lactaldehyde + NADP+ in the cytosol. HMR_8501 (EC 1.1.1.79, 1.1.1.81), encoded by GRHPR.
- H2O + lactaldehyde + NAD+ → 2 H+ + L-lactate + NADH in the mitochondria. HMR_8506 (EC 1.2.1.3), encoded by ALDH3A2 or ALDH2 or ALDH1B1 or ALDH9A1 or ALDH7A1.
- (R)-S-lactoylglutathione + H2O → D-lactate + GSH + H+ in the mitochondria. HMR_8511 (EC 3.1.2.6), encoded by HAGH or HAGHL.
- DHAP → methylglyoxal + Pi in the cytosol. HMR_8516, encoded by AUH.